De Novo Triacylglycerol Biosynthesis TG(a-21:0/a-21:0/17:0) (SMP0106849, PW107890)

Organism: Rattus norvegicus
Category: Metabolic

Summary:
A triglyceride (TG, triacylglycerol, TAG, or triacylglyceride) is an ester derived from glycerol and three fatty acids. Triglycerides are the main constituents of body fat in humans and other animals, as well as vegetable fat. They are also present in the blood to enable the bidirectional transference of adipose fat and blood glucose from the liver, and are a major component of human skin oils (Wikipedia). De novo biosynthesis of triglycerides is also known as the phosphatidic acid pathway, and it is mainly associated with the liver and adipose tissue. All membrane-localized enzymes are coloured dark green in the image. First, dihydroxyacetone phosphate (or glycerone phosphate) from glycolysis is used by the cytosolic enzyme glycerol-3-phosphate dehydrogenase [NAD(+)] to synthesize sn-glycerol 3-phosphate. Second, the mitochondrial outer membrane enzyme glycerol-3-phosphate acyltransferase esterifies an acyl-group to the sn-1 position of sn-glycerol 3-phosphate to form 1-acyl-sn-glycerol 3-phosphate (lysophosphatidic acid or LPA). The next three steps are localized to the endoplasmic reticulum membrane. The enzyme 1-acyl-sn-glycerol-3-phosphate acyltransferase converts LPA into phosphatidic acid (1,2-diacyl-sn-glycerol 3-phosphate) by esterifying an acyl-group to the sn-2 position of the glycerol backbone. Next, magnesium-dependent phosphatidate phosphatase catalyzes the conversion of phosphatidic acid into diacylglycerol. Last, the enzyme diacylglycerol O-acyltransferase synthesizes triacylglycerol from diacylglycerol and a fatty acyl-CoA.

Reactions and transport:
1. NADH + Dihydroxyacetone phosphate + Hydrogen Ion => NAD + Glycerol 3-phosphate; catalyst: Glycerol-3-phosphate dehydrogenase [NAD(+)], cytoplasmic (Gpd1l)
2. Anteisoheneicosanoyl-CoA + Glycerol 3-phosphate => Coenzyme A + LPA(a-21:0/0:0); catalyst: Glycerol-3-phosphate acyltransferase 2, mitochondrial (Gpat2)
3. Transport: LPA(a-21:0/0:0) [Mitochondrial Outer Membrane] => LPA(a-21:0/0:0) [Endoplasmic Reticulum Membrane]
4. Anteisoheneicosanoyl-CoA + LPA(a-21:0/0:0) => Coenzyme A + PA(a-21:0/a-21:0); catalyst: 1-acylglycerol-3-phosphate O-acyltransferase 1
5. Water + PA(a-21:0/a-21:0) => DG(a-21:0/a-21:0/0:0) + Phosphate; catalyst: Lipin 2
6. Heptadecanoyl-CoA + DG(a-21:0/a-21:0/0:0) => Coenzyme A + TG(a-21:0/a-21:0/17:0); catalyst: Diacylglycerol O-acyltransferase (Dgat1)

Linked pathways:
Glycolysis via Dihydroxyacetone phosphate

Proteins:
Glycerol-3-phosphate dehydrogenase [NAD(+)] (Gpd1l, D3ZAP9); Glycerol-3-phosphate acyltransferase 2, mitochondrial (Gpat2, D3ZI76); 1-acylglycerol-3-phosphate O-acyltransferase 1; Lipin 2; Diacylglycerol O-acyltransferase 1 (Dgat1, Q9ERM3)

Metabolites:
Anteisoheneicosanoyl-CoA; Coenzyme A; DG(a-21:0/a-21:0/0:0); Dihydroxyacetone phosphate; Glycerol 3-phosphate; Heptadecanoyl-CoA; Hydrogen Ion; LPA(a-21:0/0:0); NAD; NADH; PA(a-21:0/a-21:0); Phosphate; TG(a-21:0/a-21:0/17:0); Water